Nicotinate and nicotinamide metabolism in Lacticaseibacillus rhamnosus
Subsystem of Lactobacillus rhamnosus strain R19-3 (Tjmoutinho/Lactobacillus), a genome-scale metabolic model of Lacticaseibacillus rhamnosus. It holds 10 reactions and 9 genes.
The model file names no subsystems; reactions are grouped by the subsystem or pathway that their identifiers have in BiGG, VMH, KEGG or MetaCyc, so a group may be only a fragment of its pathway.

reaction | equation | compartment | EC | gene rule | PMID
rxn01646_c: N-Ribosylnicotinamide:orthophosphate ribosyltransferase | Phosphate + N-Ribosylnicotinamide <-> H+ + Nicotinamide + Ribose 1-phosphate | cytosol | 2.4.2.1 | 47715_._137_._peg_._1806 | -
rxn00938_c: Nicotinamide amidohydrolase | H2O + Nicotinamide -> NH3 + Niacin | cytosol | 3.5.1.19, 3.5.1.4 | 47715_._137_._peg_._591 | -
rxn01647_c: Nicotinate D-ribonucleoside:orthophosphate ribosyltransferase | Phosphate + Nicotinate D-ribonucleoside <-> H+ + Niacin + Ribose 1-phosphate | cytosol | 2.4.2.1 | 47715_._137_._peg_._1806 | -
rxn01265_c: Nicotinate D-ribonucleotide:diphosphate phosphoribosyltransferase | PPi + Nicotinate ribonucleotide <-> PRPP + Niacin | cytosol | 2.4.2.11 | 47715_._137_._peg_._1126 or 47715_._137_._peg_._592 | -
rxn02402_c: Nicotinate-nucleotide:pyrophosphate phosphoribosyltransferase (carboxylating) | H+ + PRPP + Quinolinate -> CO2 + PPi + Nicotinate ribonucleotide | cytosol | 2.4.2.19 | 47715_._137_._peg_._2036 | -
rxn02155_c: ATP:nicotinamide-nucleotide adenylyltransferase | ATP + Nicotinate ribonucleotide <-> PPi + Deamido-NAD | cytosol | 2.7.7.1, 2.7.7.18 | 47715_._137_._peg_._860 or 47715_._137_._peg_._860 | -
rxn00138_c: deamido-NAD+:ammonia ligase (AMP-forming) | ATP + NH3 + Deamido-NAD -> NAD + PPi + AMP + 2 H+ | cytosol | 6.3.1.5, 6.3.5.1 | 47715_._137_._peg_._1128 | -
rxn01671_c: ATP:N-ribosylnicotinamide 5'-phosphotransferase | ATP + N-Ribosylnicotinamide <-> ADP + H+ + Nicotinamide ribonucleotide | cytosol | 2.7.1.22 | 47715_._137_._peg_._982 | -
rxn00105_c: ATP:nicotinamide-nucleotide adenylyltransferase | ATP + Nicotinamide ribonucleotide <-> NAD + PPi | cytosol | 2.7.7.1, 2.7.7.18 | 47715_._137_._peg_._860 | -
rxn00077_c: ATP:NAD+ 2'-phosphotransferase | ATP + NAD <-> NADP + ADP + H+ | cytosol | 2.7.1.23 | 47715_._137_._peg_._386 | -